Path2Models BMID000000140241: Terpenoid backbone biosynthesis
Organism: Syntrophus aciditrophicus (strain SB)
19 reactions and 23 genes.
The model assigns no subsystems; reactions are grouped by the KEGG pathway of their KEGG reaction, so a group may be only a fragment of its pathway. Arrows are two-way because the pipeline did not curate directions.

reaction | equation | compartment | EC | gene rule | PMID
MNXR341_i: Acetyl-CoA:acetyl-CoA C-acetyltransferase | CoA + acetoacetyl-CoA(4-) <-> 2 acetyl-CoA(4-) | intracellular | 2.3.1.16, 2.3.1.9 | SYN_01681 or SYN_02642 | -
MNXR1819_i: 1-Deoxy-D-xylulose-5-phosphate pyruvate-lyase (carboxylating) | H(+) + pyruvate + D-glyceraldehyde 3-phosphate <-> CO(2) + 1-deoxy-D-xylulose 5-phosphate(2-) | intracellular | 2.2.1.7 | SYN_02456 or MetaCyc_GHXT_1830_MONOMER | -
MNXR1818_i: 1-Deoxy-D-xylulose-5-phosphate isomeroreductase | H(+) + NADPH + 1-deoxy-D-xylulose 5-phosphate(2-) <-> 2-C-methyl-D-erythritol 4-phosphate(2-) + NADP(+) | intracellular | 1.1.1.267 | SYN_00916 or MetaCyc_GHXT_1630_MONOMER | -
MNXR3483_i: CTP: 2-C-Methyl-D-erythritol 4-phosphate cytidylyltransferase | H(+) + diphosphate(3-) + 4-CDP-2-C-methyl-D-erythritol(2-) <-> H(+) + 2-C-methyl-D-erythritol 4-phosphate(2-) + CTP(3-) | intracellular | 2.7.7.60 | SYN_01401 or MetaCyc_GHXT_2010_MONOMER | -
MNXR57608_i: dimethyallyl diphosphate:NADP+ oxidoreductase | Dimethylallyl diphosphate + H2O + NADP(+) <-> H(+) + NADPH + 1-hydroxy-2-methyl-2-(E)-butenyl 4-diphosphate | intracellular | 1.17.1.2 | SYN_02454 or MetaCyc_GHXT_1832_MONOMER | -
MNXR57061_i: (E)-4-hydroxy-3-methylbut-2-en-1-yl-diphosphate:oxidized ferredoxin oxidoreductase (hydrating) | H(+) + 2-C-methyl-D-erythritol 2,4-cyclic diphosphate(2-) + 2 reduced ferredoxin <-> 2 oxidized ferredoxin + H2O + 1-hydroxy-2-methyl-2-(E)-butenyl 4-diphosphate | intracellular | 1.17.7.1 | SYN_00906 or MetaCyc_GHXT_1640_MONOMER | -
MNXR55241_i: R08210 | Dimethylallyl diphosphate + H2O + NAD(+) <-> H(+) + NADH(2-) + 1-hydroxy-2-methyl-2-(E)-butenyl 4-diphosphate | intracellular | 1.17.1.2 | SYN_02454 | -
MNXR57060_i: isopentenyl-diphosphate:NAD(P)+ oxidoreductase | H2O + NADP(+) + Isopentenyl diphosphate <-> H(+) + NADPH + 1-hydroxy-2-methyl-2-(E)-butenyl 4-diphosphate | intracellular | 1.17.1.2 | SYN_02454 or MetaCyc_GHXT_1832_MONOMER | -
MNXR55660_i: isopentenyl-diphosphate:NAD+ oxidoreductase | H2O + NAD(+) + Isopentenyl diphosphate <-> H(+) + NADH(2-) + 1-hydroxy-2-methyl-2-(E)-butenyl 4-diphosphate | intracellular | 1.17.1.2 | SYN_02454 | -
MNXR7098_i: 2-trans,6-trans-farnesol:NADP+ 1-oxidoreductase | H(+) + (2E,6E)-farnesal + NADPH <-> (2E,6E)-farnesol + NADP(+) | intracellular | 1.1.1.216 | - | -
MNXR1102_i: ATP:4-(Cytidine 5'-diphospho)-2-C-methyl-D-erythritol 2-phosphotransferase | H(+) + 4-CDP-2-C-methyl-D-erythritol 2-phosphate + ADP <-> 4-CDP-2-C-methyl-D-erythritol(2-) + ATP | intracellular | 2.7.1.148 | SYN_03046 or MetaCyc_GHXT_1928_MONOMER | -
MNXR3474_i: 2-Phospho-4-(cytidine 5'-diphospho)-2-C-methyl-D-erythritol CMP-lyase (cyclizing) | 4-CDP-2-C-methyl-D-erythritol 2-phosphate <-> 2-C-methyl-D-erythritol 2,4-cyclic diphosphate(2-) + CMP | intracellular | 4.6.1.12 | SYN_01400 or MetaCyc_GHXT_2008_MONOMER | -
MNXR61243_i: CAAX protease | H2O + S-Farnesyl protein <-> a peptide + Protein C-terminal S-farnesyl-L-cysteine | intracellular | 3.4.22.-, 3.4.24.84 | SYN_03230 | -
MNXR55657_i: Isopentenyl-diphosphate delta3-delta2-isomerase | Dimethylallyl diphosphate <-> Isopentenyl diphosphate | intracellular | 5.3.3.2 | - | -
MNXR55238_i: GPPSYN-RXN | Dimethylallyl diphosphate + Isopentenyl diphosphate <-> Geranyl diphosphate + diphosphate(3-) | intracellular | 2.5.1.1, 2.5.1.10, 2.5.1.29 | SYN_02457 | -
MNXR55607_i: Geranyl-diphosphate:isopentenyl-diphosphate geranyltrans-transferase | Geranyl diphosphate + Isopentenyl diphosphate <-> diphosphate(3-) + Farnesyl diphosphate | intracellular | 2.5.1.1, 2.5.1.10, 2.5.1.29 | SYN_02457 or MetaCyc_GHXT_260_MONOMER or MetaCyc_GHXT_1829_MONOMER | -
MNXR55990_i: (2E,6E)-farnesyl-diphosphate:isopentenyl-diphosphate cistransferase (adding 8 isopentenyl units) | Farnesyl diphosphate + 8 Isopentenyl diphosphate <-> 8 diphosphate(3-) + Undecaprenyl diphosphate | intracellular | 2.5.1.31 | SYN_00918 or MetaCyc_GHXT_1628_MONOMER | -
MNXR55435_i: trans,trans-Farnesyl-diphosphate:isopentenyl-diphosphate farnesyltranstransferase | Farnesyl diphosphate + Isopentenyl diphosphate <-> diphosphate(3-) + Geranylgeranyl diphosphate | intracellular | 2.5.1.29 | SYN_02457 | -
MNXR55805_i: (2E,6E)-farnesyl-diphosphate:isopentenyl-diphosphate farnesyltranstransferase (adding 5 isopentenyl units) | Farnesyl diphosphate + 5 Isopentenyl diphosphate <-> 5 diphosphate(3-) + all-trans-Octaprenyl diphosphate | intracellular | 2.5.1.90 | SYN_03252 | -